Ubiquinone and other terpenoid-quinone biosynthesis in Segatella oris
Subsystem of 28135.5 (emmamglass/Bacterial_Pathogens_GENRE_Database), a genome-scale metabolic model of Segatella oris. It holds 21 reactions and 18 genes.
The model file names no subsystems; reactions are grouped by the subsystem or pathway that their identifiers have in BiGG, VMH, KEGG or MetaCyc, so a group may be only a fragment of its pathway.
Gene identifiers with a prefix, such as poc:NCTC13071_01799, appear to be sequence matches in KEGG and can belong to other species.

1. Tyrosine Transaminase (rxn37937_c), EC 2.6.1.1, 2.6.1.5, 2.6.1.57
   L-Tyrosine + 2-Oxoglutarate <=> p-hydroxyphenylpyruvate + L-Glutamate  (cytosol)
   Genes: poc:NCTC13071_01799 or poc:NCTC13071_02327 or poc:NCTC13071_01592 or mdv:C5Q96_00430

2. chorismate pyruvate-lyase (4-hydroxybenzoate-forming) (rxn00966_c), EC 4.1.3.40
   Chorismate => 4-Hydroxybenzoate + Pyruvate  (cytosol)
   Genes: tmb:Thimo_0664

3. 4-Hydroxybenzoyl-CoA hydrolase (rxn00965_c), EC 3.1.2.23
   4-Hydroxybenzoyl-CoA + H2O => CoA + H+ + 4-Hydroxybenzoate  (cytosol)
   Genes: mlq:ASQ50_20260 or xdo:XDD1_0581

4. R08774 (rxn15783_c), EC 2.1.1.201
   2-Polyprenyl-6-methoxy-1,4-benzoquinone + S-Adenosyl-L-methionine <=> 2-Polyprenyl-3-methyl-6-methoxy-1,4-benzoquinone + S-Adenosyl-homocysteine + H+  (cytosol)
   Genes: poc:NCTC13071_01451

5. S-Adenosyl-L-Methione:Demethylmenaquinone Methyltransferase (rxn06831_c), EC 2.1.1.163
   2dmmq7 + S-Adenosyl-L-methionine <=> S-Adenosyl-homocysteine + H+ + mql7  (cytosol)
   Genes: poc:NCTC13071_01451

6. S-adenosyl-L-methione:demethylmenaquinol methyltransferase (rxn16584_c), EC 2.1.1.163
   Demethylmenaquinol + S-Adenosyl-L-methionine <=> S-Adenosyl-homocysteine + H+ + Menaquinol  (cytosol)
   Genes: poc:NCTC13071_01451

7. R05614 (rxn32357_c), EC 2.1.1.64
   2-Octaprenyl-3-methyl-5-hydroxy-6-methoxy-1,4-benzoquinone + S-Adenosyl-L-methionine <=> Ubiquinone-8 + S-Adenosyl-homocysteine + 3 H+  (cytosol)
   Genes: ppis:B1L02_07965

8. S-Adenosyl-L-Methionine:3-(All-Trans-Octaprenyl)Benzene-1,2-Diol 2-O-Methyltransferase (rxn03395_c), EC 2.1.1.222
   2-Octaprenyl-6-hydroxyphenol + S-Adenosyl-L-methionine <=> 2-Octaprenyl-6-methoxyphenol + S-Adenosyl-homocysteine + H+  (cytosol)
   Genes: ppis:B1L02_07965

9. S-Adenosyl-L-Methionine:3-Polyprenylcatechol 1-O-Methyltransferase; (rxn33220_c), EC 2.1.1.-, 2.1.1.222
   3-Polyprenylcatechol + S-Adenosyl-L-methionine <=> 2-Polyprenyl-6-methoxyphenol + S-Adenosyl-homocysteine + H+  (cytosol)
   Genes: ppis:B1L02_07965

10. R08781 (rxn15785_c), EC 2.1.1.114, 2.1.1.64
   2-Polyprenyl-3-methyl-5-hydroxy-6-methoxy-1,4-benzoquinone + S-Adenosyl-L-methionine <=> S-Adenosyl-homocysteine + Q  (cytosol)
   Genes: ppis:B1L02_07965

11. Nadh:Menaquinone Oxidoreductase (rxn11156_c), EC 1.6.5.2
   mql7 + NADH + H+ <=> Menaquinol + NAD  (cytosol)
   Genes: dwd:DSCW_49790

12. rxn03397_c, EC 2.1.1.201
   2-Octaprenyl-6-methoxy-1,4-benzoquinone + S-Adenosyl-L-methionine => 2-Octaprenyl-3-methyl-6-methoxy-1,4-benzoquinone + S-Adenosyl-homocysteine + H+  (cytosol)
   Genes: poc:NCTC13071_01451

13. Menf (rxn19940_c), EC 5.4.4.2, 5.4.99.6
   Chorismate <=> Isochorismate  (cytosol)
   Genes: poc:NCTC13071_01465

14. Sephchc Synthase (rxn17648_c), EC 2.2.1.9
   Isochorismate + 2-Oxoglutarate + H+ => 2-Succinyl-5-enolpyruvyl-6-hydroxy-3-cyclohexene-1-carboxylate + CO2  (cytosol)
   Genes: poc:NCTC13071_01464

15. (1R,6R)-6-hydroxy-2-succinylcyclohexa-2,4-diene-1-carboxylate hydrolyase (2-succinylbenzoate-forming) (rxn20471_c), EC 4.2.1.113
   SHCHC => H2O + Succinylbenzoate  (cytosol)
   Genes: pfus:ADJ77_01170

16. O-Succinylbenzoate:CoA ligase (AMP-forming) (rxn02831_c), EC 6.2.1.26
   Succinylbenzoate + ATP + CoA => Succinylbenzoyl-CoA + PPi + AMP + H+  (cytosol)
   Genes: bwh:A9C19_04010 or poc:NCTC13071_01461

17. Naphthoate Synthase (rxn32673_c), EC 4.1.3.36
   H+ + Succinylbenzoyl-CoA <=> H2O + 1,4-Dihydroxy-2-naphthoyl-CoA  (cytosol)
   Genes: poc:NCTC13071_01463

18. 1,4-dihydroxy-2-naphthoyl-CoA hydrolase (rxn25494_c), EC 3.1.2.28
   1,4-Dihydroxy-2-naphthoyl-CoA + H2O => CoA + H+ + 1-4-Dihydroxy-2-naphthoate  (cytosol)
   Genes: poc:NCTC13071_01466

19. rxn04673 (rxn04673_c), EC 2.5.1.-
   1-4-Dihydroxy-2-naphthoate + Phytyl diphosphate => Demethylphylloquinone + CO2 + PPi + 2 H+  (cytosol)
   Genes: poc:NCTC13071_01607

20. rxn04674 (rxn04674_c), EC 2.1.1.163
   Demethylphylloquinone + S-Adenosyl-L-methionine => S-Adenosyl-homocysteine + H+ + Vitamin K1  (cytosol)
   Genes: poc:NCTC13071_01451

21. Nadh:Phylloquinone Oxidoreductase (rxn11994_c), EC 1.6.5.2
   Vitamin K1 + AH2 <=> Phytonadiol + A  (cytosol)
   Genes: dwd:DSCW_49790

Genes: poc:NCTC13071_01799, poc:NCTC13071_02327, poc:NCTC13071_01592, mdv:C5Q96_00430, tmb:Thimo_0664, dwd:DSCW_49790, bwh:A9C19_04010, poc:NCTC13071_01461, poc:NCTC13071_01464, mlq:ASQ50_20260, xdo:XDD1_0581, poc:NCTC13071_01451, poc:NCTC13071_01465, poc:NCTC13071_01607, poc:NCTC13071_01466, ppis:B1L02_07965, pfus:ADJ77_01170, poc:NCTC13071_01463